1450520.3 (emmamglass/ProbioticsAndWomensHealth): Nicotinate and nicotinamide metabolism
Organism: Corynebacterium diphtheriae bv. mitis str. ISS 3319
14 reactions and 19 genes.
The model file names no subsystems; reactions are grouped by the subsystem or pathway that their identifiers have in BiGG, VMH, KEGG or MetaCyc, so a group may be only a fragment of its pathway.
The model names genes by KEGG entries, such as cdh:CDB402_1091. These are probably homologs, not this organism's own genes.

1. Rxnbwi-19.X, EC 2.7.1.23
   ATP + NAD <-> NADP + ADP + H+  (cytosol)
   Genes: cdh:CDB402_1091 or afs:AFR_33235

2. L-Aspartate Oxidase, EC 1.4.3.16
   O2 + L-Aspartate -> Iminoaspartate + H2O2  (cytosol)
   Genes: cdip:ERS451417_02280

3. Quinolinate Synthase, EC 2.5.1.72
   Glycerone-phosphate + Iminoaspartate -> 2 H2O + Phosphate + H+ + Quinolinate  (cytosol)
   Genes: saga:M5M_19155 or cdh:CDB402_2104

4. N-ribosylnicotinamide ribohydrolase, EC 3.2.2.-, 3.2.2.1
   N-Ribosylnicotinamide + H2O -> Nicotinamide + beta-D-Ribofuranose + H+  (cytosol)
   Genes: cdp:CD241_2221 or cds:CDC7B_1740 or cde:CDHC02_1367

5. N-Ribosylnicotinamide:orthophosphate ribosyltransferase, EC 2.4.2.1
   Phosphate + N-Ribosylnicotinamide <-> H+ + Nicotinamide + Ribose 1-phosphate  (cytosol)
   Genes: cdi:DIP0271

6. Nicotinamidase, EC 3.5.1.19, 3.5.1.4
   H2O + Nicotinamide <-> NH3 + Niacin  (cytosol)
   Genes: cdp:CD241_1746

7. Nicotinate Phosphoribosyltransferase, EC 2.4.2.11
   Nicotinate ribonucleotide + PPi <-> Niacin + PRPP  (cytosol)
   Genes: aaxa:NCTC10138_01451 or cdh:CDB402_1723

8. Nicotinate D-ribonucleoside:orthophosphate ribosyltransferase, EC 2.4.2.1
   Nicotinate D-ribonucleoside + Phosphate <-> H+ + Niacin + Ribose 1-phosphate  (cytosol)
   Genes: cdi:DIP0271

9. NAD diphosphatase, EC 3.6.1.22, 3.6.1.9
   H2O + NAD -> AMP + 2 H+ + Nicotinamide ribonucleotide  (cytosol)
   Genes: cdip:ERS451417_00656 or fbu:UJ101_01611 or mpa:MAP_3299c

10. Nicotinamide-D-ribonucleotide amidohydrolase, EC 3.5.1.42
   Nicotinamide ribonucleotide + H2O <-> NH3 + Nicotinate ribonucleotide  (cytosol)
   Genes: cds:CDC7B_1460

11. Deamino-NAD+ nucleotidohydrolase, EC 3.6.1.22, 3.6.1.9
   H2O + Deamido-NAD <-> AMP + 2 H+ + Nicotinate ribonucleotide  (cytosol)
   Genes: cdip:ERS451417_00656 or fbu:UJ101_01611 or mpa:MAP_3299c

12. Atp:Nicotinamide-Nucleotide Adenylyltransferase, Nucleus, EC 2.7.7.1, 2.7.7.18
   ATP + Nicotinate ribonucleotide -> PPi + Deamido-NAD  (cytosol)
   Genes: mul:MUL_3692 or cds:CDC7B_1757

13. Nad(+) Synthetase, EC 6.3.1.5, 6.3.5.1
   Deamido-NAD + ATP + NH3 -> NAD + PPi + AMP + 2 H+  (cytosol)
   Genes: cds:CDC7B_1833

14. Atp:Nicotinamide-Nucleotide Adenylyltransferase, Nucleus, EC 2.7.7.1, 2.7.7.18
   ATP + Nicotinamide ribonucleotide <-> NAD + PPi  (cytosol)
   Genes: mul:MUL_3692 or cds:CDC7B_1757

Genes: cds:CDC7B_1833, aaxa:NCTC10138_01451, cdh:CDB402_1723, cdh:CDB402_1091, afs:AFR_33235, cds:CDC7B_1460, cdip:ERS451417_02280, cdp:CD241_2221, cds:CDC7B_1740, cde:CDHC02_1367, cdip:ERS451417_00656, fbu:UJ101_01611, mpa:MAP_3299c, cdi:DIP0271, saga:M5M_19155, cdh:CDB402_2104, cdp:CD241_1746, mul:MUL_3692, cds:CDC7B_1757